# Cardiolipin Biosynthesis CL(18:4(6Z,9Z,12Z,15Z)/22:6(4Z,7Z,10Z,13Z,16Z,19Z)/22:5(4Z,7Z,10Z,13Z,16Z)/22:5(4Z,7Z,10Z,13Z,16Z)) (SMP0256016)

Organism: Homo sapiens
Category: Metabolite Pathway / Metabolic

## Summary
Cardiolipin (CL) is an important component of the inner mitochondrial membrane where it constitutes about 20% of the total lipid composition. It is essential for the optimal function of numerous enzymes that are involved in mitochondrial energy metabolism (Wikipedia). Cardiolipin biosynthesis occurs mainly in the mitochondria, but there also exists an alternative synthesis route for CDP-diacylglycerol that takes place in the endoplasmic reticulum. This second route may supplement this pathway. All membrane-localized enzymes are coloured dark green in the image. First, dihydroxyacetone phosphate (or glycerone phosphate) from glycolysis is used by the cytosolic enzyme glycerol-3-phosphate dehydrogenase [NAD(+)] to synthesize sn-glycerol 3-phosphate. Second, the mitochondrial outer membrane enzyme glycerol-3-phosphate acyltransferase esterifies an acyl-group to the sn-1 position of sn-glycerol 3-phosphate to form 1-acyl-sn-glycerol 3-phosphate (lysophosphatidic acid or LPA). Third, the enzyme 1-acyl-sn-glycerol-3-phosphate acyltransferase converts LPA into phosphatidic acid (PA or 1,2-diacyl-sn-glycerol 3-phosphate) by esterifying an acyl-group to the sn-2 position of the glycerol backbone. PA is then transferred to the inner mitochondrial membrane to continue cardiolipin synthesis. Fourth, magnesium-dependent phosphatidate cytidylyltransferase catalyzes the conversion of PA into CDP-diacylglycerol. Fifth, CDP-diacylglycerol--glycerol-3-phosphate 3-phosphatidyltransferase synthesizes phosphatidylglycerophosphate (PGP). Sixth, phosphatidylglycerophosphatase and protein-tyrosine phosphatase dephosphorylates PGP to form phosphatidylglycerol (PG). Last, cardiolipin synthase catalyzes the synthesis of cardiolipin by transferring a phosphatidyl group from a second CDP-diacylglycerol to PG. It requires a divalent metal cation cofactor.

## Reactions among these elements
1. Dihydroxyacetone phosphate + NADH => Glycerol 3-phosphate + NAD; catalysed by Glycerol-3-phosphate dehydrogenase [NAD(+)], cytoplasmic (GPD1)
2. Stearidonoyl-CoA + Glycerol 3-phosphate => Coenzyme A + LysoPA(18:4(6Z,9Z,12Z,15Z)/0:0); catalysed by Glycerol-3-phosphate acyltransferase (GPAM)
3. LysoPA(18:4(6Z,9Z,12Z,15Z)/0:0) + Docosahexaenoyl-CoA => Coenzyme A + PA(18:4(6Z,9Z,12Z,15Z)/22:6(4Z,7Z,10Z,13Z,16Z,19Z)); catalysed by 1-Acyl-sn-glycerol-3-phosphate acyltransferase epsilon

## Proteins
Glycerol-3-phosphate dehydrogenase [NAD(+)], cytoplasmic (GPD1, P21695); 1-Acyl-sn-glycerol-3-phosphate acyltransferase epsilon (AGPAT5, Q9NUQ2); Phosphatidate cytidylyltransferase 2 (CDS2, O95674); CDP-diacylglycerol--glycerol-3-phosphate 3-phosphatidyltransferase, mitochondrial (PGS1, Q32NB8); Phosphatidylglycerophosphatase and protein-tyrosine phosphatase 1 (PTPMT1, Q8WUK0); Cardiolipin synthase (CRLS1, Q9UJA2); Glycerol-3-phosphate acyltransferase

## Genes in the diagram
GPAM

## Metabolites
CDP-DG(22:5(4Z,7Z,10Z,13Z,16Z)/22:5(4Z,7Z,10Z,13Z,16Z)); Coenzyme A; Cytidine monophosphate; Cytidine triphosphate; Dihydroxyacetone phosphate; Docosahexaenoyl-CoA; Glycerol 3-phosphate; Hydrogen Ion; LysoPA(18:4(6Z,9Z,12Z,15Z)/0:0); NAD; NADH; PA(18:4(6Z,9Z,12Z,15Z)/22:6(4Z,7Z,10Z,13Z,16Z,19Z)); PG(16:0/16:0); Phosphate; Pyrophosphate; Stearidonoyl-CoA; Water

## References
PMID 16678169, PMID 21173190, PMID 22409430, PMID 18238778, PMID 16460752, PMID 24549054, PMID 7772607, PMID 14702039, PMID 17974005